Pathway: Metabolic pathways - Chenopodium quinoa (quinoa) (part 5 of 9)
KEGG pathway cqi01100
Organism: Chenopodium quinoa (quinoa) (Eukaryotes > Plants > Eudicots > Goosefoot family)
Derived from the reference map by orthology, which does not show that the pathway is active here.
Only part of this genome's gene assignments is listed here.

Further reactions:
- 9,15,9'-tricis-zeta-Carotene <=> 9,9'-dicis-zeta-Carotene (R09655, EC 5.2.1.12). Catalysed by zeta-carotene isomerase: 110714736.
- 7,9,7',9'-tetracis-Lycopene <=> Lycopene (R07512, EC 5.2.1.13). Catalysed by prolycopene isomerase: 110688863.
- Acetoacetyl-CoA + Acetyl-CoA <=> (S)-3-Hydroxy-3-methylglutaryl-CoA. (S)-3-Hydroxy-3-methylglutaryl-CoA + CoA <=> Acetyl-CoA + H2O + Acetoacetyl-CoA (R01978, EC 2.3.3.10). Catalysed by hydroxymethylglutaryl-CoA synthase: 110719437.
- (R)-Mevalonate <=> (R)-5-Phosphomevalonate. ATP + (R)-Mevalonate <=> ADP + (R)-5-Phosphomevalonate (R02245, EC 2.7.1.36). Catalysed by mevalonate kinase: 110736930.
- Isopentenyl phosphate <=> Isopentenyl diphosphate. ATP + Isopentenyl phosphate <=> ADP + Isopentenyl diphosphate (R10093, EC 2.7.4.26). Catalysed by isopentenyl phosphate kinase: 110706388, 110713255.
- (S)-2,3-Epoxysqualene <=> beta-Amyrin (R06469, EC 5.4.99.39). Catalysed by beta-amyrin synthase: 110687933, 110726782, 110726784.
- UDP-N-acetyl-alpha-D-glucosamine <=> UDP-3-O-(3-hydroxytetradecanoyl)-N-acetylglucosamine. (3R)-3-Hydroxytetradecanoyl-[acyl-carrier protein] + UDP-N-acetyl-alpha-D-glucosamine <=> Acyl-carrier protein + UDP-3-O-(3-hydroxytetradecanoyl)-N-acetylglucosamine (R04567, EC 2.3.1.129). Catalysed by UDP-N-acetylglucosamine acyltransferase: 110716646.
- UDP-2,3-bis(3-hydroxytetradecanoyl)glucosamine + Lipid X <=> Lipid A disaccharide. UDP-2,3-bis(3-hydroxytetradecanoyl)glucosamine + Lipid X <=> UDP + Lipid A disaccharide (R04606, EC 2.4.1.182). Catalysed by lipid-A-disaccharide synthase: 110691891, 110701945.
- Lipid A disaccharide <=> 2,3,2'3'-Tetrakis(3-hydroxytetradecanoyl)-D-glucosaminyl-1,6-beta-D-glucosamine 1,4'-bisphosphate. ATP + Lipid A disaccharide <=> ADP + 2,3,2'3'-Tetrakis(3-hydroxytetradecanoyl)-D-glucosaminyl-1,6-beta-D-glucosamine 1,4'-bisphosphate (R04657, EC 2.7.1.130). Catalysed by tetraacyldisaccharide 4'-kinase: 110720939, 110723861.
- 2,3,2'3'-Tetrakis(3-hydroxytetradecanoyl)-D-glucosaminyl-1,6-beta-D-glucosamine 1,4'-bisphosphate <=> 3-Deoxy-D-manno-octulosonyl-lipid IV(A). 2,3,2'3'-Tetrakis(3-hydroxytetradecanoyl)-D-glucosaminyl-1,6-beta-D-glucosamine 1,4'-bisphosphate + CMP-3-deoxy-D-manno-octulosonate <=> 3-Deoxy-D-manno-octulosonyl-lipid IV(A) + CMP (R04658, EC 2.4.99.12). Catalysed by 3-deoxy-D-manno-octulosonic-acid transferase: 110729403.
- 3-Deoxy-D-manno-octulosonyl-lipid IV(A) <=> KDO2-lipid IVA. 3-Deoxy-D-manno-octulosonyl-lipid IV(A) + CMP-3-deoxy-D-manno-octulosonate <=> KDO2-lipid IVA + CMP (R05074, EC 2.4.99.13). Catalysed by 3-deoxy-D-manno-octulosonic-acid transferase: 110729403.
- L-Glutamate <=> L-Glutamyl-tRNA(Glu). tRNA(Glu) + L-Glutamate + ATP <=> L-Glutamyl-tRNA(Glu) + Diphosphate + AMP (R05578, EC 6.1.1.17). Catalysed by glutamyl-tRNA synthetase: 110682100, 110700272, 110718705, 110727533.
- (S)-4-Amino-5-oxopentanoate <=> 5-Aminolevulinate. 5-Aminolevulinate <=> (S)-4-Amino-5-oxopentanoate (R02272, EC 5.4.3.8). Catalysed by glutamate-1-semialdehyde 2,1-aminomutase: 110703947, 110710031, 110739673.
- Hydroxymethylbilane <=> Uroporphyrinogen III. Hydroxymethylbilane <=> Uroporphyrinogen III + H2O (R03165, EC 4.2.1.75). Catalysed by uroporphyrinogen-III synthase: 110696595.
- Uroporphyrinogen III <=> Coproporphyrinogen III. Uroporphyrinogen III <=> Coproporphyrinogen III + 4 CO2 (R03197, EC 4.1.1.37). Catalysed by uroporphyrinogen decarboxylase: 110716810.
- Malonyl-[acp] methyl ester <=> 3-Ketoglutaryl-[acp] methyl ester. Malonyl-[acp] methyl ester + Malonyl-[acyl-carrier protein] <=> 3-Ketoglutaryl-[acp] methyl ester + CO2 + Acyl-carrier protein (R10115, EC 2.3.1.179). Catalysed by 3-oxoacyl-[acyl-carrier-protein] synthase II: 110691882, 110701938, 110721806.
- 3-Ketoglutaryl-[acp] methyl ester <=> 3-Hydroxyglutaryl-[acp] methyl ester. 3-Ketoglutaryl-[acp] methyl ester + NADPH + H+ <=> 3-Hydroxyglutaryl-[acp] methyl ester + NADP+ (R10116, EC 1.1.1.100). Catalysed by 3-oxoacyl-[acyl-carrier protein] reductase: 110702855, 110707435, 110712365.
- Glutaryl-[acp] methyl ester <=> 3-Ketopimeloyl-[acp] methyl ester. Glutaryl-[acp] methyl ester + Malonyl-[acyl-carrier protein] <=> 3-Ketopimeloyl-[acp] methyl ester + CO2 + Acyl-carrier protein (R10119, EC 2.3.1.179). Catalysed by 3-oxoacyl-[acyl-carrier-protein] synthase II: 110691882, 110701938, 110721806.
- 3-Ketopimeloyl-[acp] methyl ester <=> 3-Hydroxypimeloyl-[acp] methyl ester. 3-Ketopimeloyl-[acp] methyl ester + NADPH + H+ <=> 3-Hydroxypimeloyl-[acp] methyl ester + NADP+ (R10120, EC 1.1.1.100). Catalysed by 3-oxoacyl-[acyl-carrier protein] reductase: 110702855, 110707435, 110712365.
- Dodecanoyl-[acyl-carrier protein] <=> Dodecanoic acid. Dodecanoyl-[acyl-carrier protein] + H2O <=> Acyl-carrier protein + Dodecanoic acid (R04014, EC 3.1.2.14, 3.1.2.21). Catalysed by fatty acyl-ACP thioesterase B: 110739680.
- (+)-Pinoresinol <=> Lariciresinol. Lariciresinol + NADP+ <=> (+)-Pinoresinol + NADPH + H+ (R10225, EC 1.23.1.1). Catalysed by pinoresinol/lariciresinol reductase: 110692822.
- Lariciresinol <=> Secoisolariciresinol. Secoisolariciresinol + NADP+ <=> Lariciresinol + NADPH + H+ (R10226, EC 1.23.1.2). Catalysed by pinoresinol/lariciresinol reductase: 110692822.
- GTP <=> 2,5-Diamino-6-(5-phospho-D-ribosylamino)pyrimidin-4(3H)-one. GTP + 4 H2O <=> Formate + 2,5-Diamino-6-(5-phospho-D-ribosylamino)pyrimidin-4(3H)-one + 2 Orthophosphate (R00425, EC 3.5.4.25). Catalysed by 3,4-dihydroxy 2-butanone 4-phosphate synthase / GTP cyclohydrolase II: 110718658.
- D-Ribulose 5-phosphate <=> L-3,4-Dihydroxybutan-2-one 4-phosphate. D-Ribulose 5-phosphate <=> L-3,4-Dihydroxybutan-2-one 4-phosphate + Formate (R07281, EC 4.1.99.12). Catalysed by 3,4-dihydroxy 2-butanone 4-phosphate synthase / GTP cyclohydrolase II: 110718658.
- Riboflavin <=> FMN. ATP + Riboflavin <=> ADP + FMN (R00549, EC 2.7.1.26). Catalysed by riboflavin kinase / FMN hydrolase: 110737661, 110739545.
- FMN <=> FAD. ATP + FMN <=> Diphosphate + FAD (R00161, EC 2.7.7.2). Catalysed by FAD synthetase: 110702113, 110716298.
- 2-Methoxy-6-all-trans-polyprenyl-1,4-benzoquinol <=> 5-Methoxy-2-methyl-3-(all-trans-polyprenyl)benzene-1,4-diol. S-Adenosyl-L-methionine + 2-Methoxy-6-all-trans-polyprenyl-1,4-benzoquinol <=> S-Adenosyl-L-homocysteine + 5-Methoxy-2-methyl-3-(all-trans-polyprenyl)benzene-1,4-diol (R09737, EC 2.1.1.201). Catalysed by 2-methoxy-6-polyprenyl-1,4-benzoquinol methylase: 110694447.
- LL-2,6-Diaminoheptanedioate <=> meso-2,6-Diaminoheptanedioate (R02735, EC 5.1.1.7). Catalysed by diaminopimelate epimerase: 110694480, 110716401.
- D-Glucuronate <=> L-Gulonate. L-Gulonate + NADP+ <=> D-Glucuronate + NADPH + H+ (R01481, EC 1.1.1.2). Catalysed by alcohol dehydrogenase (NADP+): 110698203, 110735383.
- Xylitol <=> D-Xylulose. Xylitol + NAD+ <=> D-Xylulose + NADH + H+ (R01896, EC 1.1.1.14). Catalysed by L-iditol 2-dehydrogenase: 110697125, 110703830, 110703834, 110710556, 110712843, 110729727, 110739658, 110739659.
- L-Homocysteine <=> L-Methionine. 5-Methyltetrahydropteroyltri-L-glutamate + L-Homocysteine <=> Tetrahydropteroyltri-L-glutamate + L-Methionine (R04405, EC 2.1.1.14). Catalysed by 5-methyltetrahydropteroyltriglutamate--homocysteine methyltransferase: 110688806.
- (GlcNAc)4 (Man)3 (Asn)1 <=> (GlcNAc)5 (Man)3 (Asn)1. UDP-N-acetyl-D-glucosamine + G00015 <=> UDP + G00019 (R05986, EC 2.4.1.144). Catalysed by beta-1,4-mannosyl-glycoprotein beta-1,4-N-acetylglucosaminyltransferase: 110712611, 110725604.
- Heparan sulfate <=> (GlcA)2 (GlcN)1 (GlcNAc)1 (LIdoA)1 (S)4. Heparan sulfate + H2O <=> Heparan sulfate + G13034 (R07811, EC 3.2.1.166). Catalysed by heparanase: 110708041, 110733623.
- (GlcA)2 (GlcNAc)2 (S)2 <=> (GlcA)2 (GlcNAc)1 (S)2. G13038 + H2O <=> G13039 + N-Acetyl-D-glucosamine (R07816, EC 3.2.1.50). Catalysed by alpha-N-acetylglucosaminidase: 110702828.
- 5-Carboxy-2-pentenoyl-CoA <=> (3S)-3-Hydroxyadipyl-CoA. 5-Carboxy-2-pentenoyl-CoA + H2O <=> (3S)-3-Hydroxyadipyl-CoA (R06942, EC 4.2.1.17). Catalysed by enoyl-CoA hydratase: 110697293, 110738220.
- (3S)-3-Hydroxyadipyl-CoA <=> 3-Oxoadipyl-CoA. (3S)-3-Hydroxyadipyl-CoA + NAD+ <=> 3-Oxoadipyl-CoA + NADH + H+ (R06941, EC 1.1.1.157). Catalysed by 3-hydroxybutyryl-CoA dehydrogenase: 110690302.
- (2S,3R)-3-Hydroxybutane-1,2,3-tricarboxylate <=> Succinate. (2S,3R)-3-Hydroxybutane-1,2,3-tricarboxylate <=> Pyruvate + Succinate (R00409, EC 4.1.3.30). Catalysed by isocitrate/methylisocitrate lyase: 110698310, 110721907.
- 4-Hydroxy-3-polyprenylbenzoate <=> 3,4-Dihydroxy-5-polyprenylbenzoate. 4-Hydroxy-3-polyprenylbenzoate + 2 Reduced [2Fe-2S] ferredoxin + Oxygen + 2 H+ <=> 3,4-Dihydroxy-5-polyprenylbenzoate + 2 Oxidized [2Fe-2S] ferredoxin + H2O (R08770, EC 1.14.15.45). Catalysed by 4-hydroxy-3-polyprenylbenzoate 5-hydroxylase / 2-methoxy-6-polyprenylphenol 4-hydroxylase: 110687915.
- 3,4-Dihydroxy-5-polyprenylbenzoate <=> 3-Methoxy-4-hydroxy-5-polyprenylbenzoate. 3,4-Dihydroxy-5-polyprenylbenzoate + S-Adenosyl-L-methionine <=> 3-Methoxy-4-hydroxy-5-polyprenylbenzoate + S-Adenosyl-L-homocysteine (R08771, EC 2.1.1.114). Catalysed by polyprenyldihydroxybenzoate methyltransferase / 3-demethylubiquinol 3-O-methyltransferase: 110699670.
- 2-Polyprenyl-3-methyl-5-hydroxy-6-methoxy-1,4-benzoquinone <=> Ubiquinone. 2-Polyprenyl-3-methyl-5-hydroxy-6-methoxy-1,4-benzoquinone + S-Adenosyl-L-methionine <=> Ubiquinone + S-Adenosyl-L-homocysteine (R08781, EC 2.1.1.64). Catalysed by polyprenyldihydroxybenzoate methyltransferase / 3-demethylubiquinol 3-O-methyltransferase: 110699670.
- 6-Deoxotyphasterol <=> 6-Deoxocastasterone. 6-Deoxotyphasterol + NADPH + H+ + Oxygen <=> 6-Deoxocastasterone + NADP+ + H2O (R07474, EC 1.14.-.-). Catalysed by typhasterol/6-deoxotyphasterol 2alpha-hydroxylase: 110684386.
- Oxaloacetate <=> Phosphoenolpyruvate. ATP + Oxaloacetate <=> ADP + Phosphoenolpyruvate + CO2 (R00341, EC 4.1.1.49). Catalysed by phosphoenolpyruvate carboxykinase (ATP): 110706401, 110713391.
- D-Glyceraldehyde 3-phosphate + Pyruvate <=> 1-Deoxy-D-xylulose 5-phosphate. Pyruvate + D-Glyceraldehyde 3-phosphate <=> 1-Deoxy-D-xylulose 5-phosphate + CO2 (R05636, EC 2.2.1.7). Catalysed by 1-deoxy-D-xylulose-5-phosphate synthase: 110712145, 110713460, 110728728, 110732177.
- 2-C-Methyl-D-erythritol 4-phosphate <=> 4-(Cytidine 5'-diphospho)-2-C-methyl-D-erythritol. 2-C-Methyl-D-erythritol 4-phosphate + CTP <=> 4-(Cytidine 5'-diphospho)-2-C-methyl-D-erythritol + Diphosphate (R05633, EC 2.7.7.60). Catalysed by 2-C-methyl-D-erythritol 4-phosphate cytidylyltransferase: 110688346.
- 4-(Cytidine 5'-diphospho)-2-C-methyl-D-erythritol <=> 2-Phospho-4-(cytidine 5'-diphospho)-2-C-methyl-D-erythritol. 4-(Cytidine 5'-diphospho)-2-C-methyl-D-erythritol + ATP <=> 2-Phospho-4-(cytidine 5'-diphospho)-2-C-methyl-D-erythritol + ADP (R05634, EC 2.7.1.148). Catalysed by 4-diphosphocytidyl-2-C-methyl-D-erythritol kinase: 110709480.
- (6Z,9Z,12Z,15Z,18Z,21Z)-Tetracosahexaenoyl-CoA => (2E,6Z,9Z,12Z,15Z,18Z,21Z)-Tetracosaheptaenoyl-CoA. (6Z,9Z,12Z,15Z,18Z,21Z)-Tetracosahexaenoyl-CoA + Oxygen <=> (2E,6Z,9Z,12Z,15Z,18Z,21Z)-Tetracosaheptaenoyl-CoA + Hydrogen peroxide (R07934, EC 1.3.3.6). Catalysed by acyl-CoA oxidase: 110682188, 110689989, 110710870, 110718230, 110722825, 110732363, 110733915.
- (6Z,9Z,12Z,15Z,18Z)-Tetracosapentaenoyl-CoA => (2E,6Z,9Z,12Z,15Z,18Z)-Tetracosahexaenoyl-CoA. (6Z,9Z,12Z,15Z,18Z)-Tetracosapentaenoyl-CoA + Oxygen <=> (2E,6Z,9Z,12Z,15Z,18Z)-Tetracosahexaenoyl-CoA + Hydrogen peroxide (R07950, EC 1.3.3.6). Catalysed by acyl-CoA oxidase: 110682188, 110689989, 110710870, 110718230, 110722825, 110732363, 110733915.
- N-Acetyl-L-citrulline <=> L-Citrulline. N-Acetyl-L-citrulline + H2O <=> Acetate + L-Citrulline (R09107, EC 3.5.1.16). Catalysed by acetylornithine deacetylase: 110730190.
- Indoleglycerol phosphate <=> Indole. Indoleglycerol phosphate <=> Indole + D-Glyceraldehyde 3-phosphate (R02340, EC 4.2.1.20). Catalysed by tryptophan synthase beta chain: 110731374; tryptophan synthase beta chain: 110724866.
- 2,3,4,5-Tetrahydrodipicolinate <=> LL-2,6-Diaminoheptanedioate. LL-2,6-Diaminoheptanedioate + 2-Oxoglutarate <=> 2,3,4,5-Tetrahydrodipicolinate + L-Glutamate + H2O (R07613, EC 2.6.1.83). Catalysed by LL-diaminopimelate aminotransferase: 110682809, 110684846, 110696422, 110696485, 110704199, 110713340, 110732956, 110734213.
- 5-O-(1-Carboxyvinyl)-3-phosphoshikimate <=> Chorismate. 5-O-(1-Carboxyvinyl)-3-phosphoshikimate <=> Chorismate + Orthophosphate (R01714, EC 4.2.3.5). Catalysed by chorismate synthase: 110722423.
- Acetate <=> Acetyl-CoA. ATP + Acetate + CoA <=> AMP + Diphosphate + Acetyl-CoA (R00235, EC 6.2.1.1). Catalysed by acetyl-CoA synthetase: 110688708, 110702658; acetate/butyrate---CoA ligase: 110692320, 110697212, 110738064.
- L-Gulono-1,4-lactone <=> L-xylo-Hexulonolactone. L-Gulono-1,4-lactone + Oxygen <=> L-xylo-Hexulonolactone + Hydrogen peroxide (R03184, EC 1.1.3.8). Catalysed by L-gulonolactone oxidase: 110711421, 110731645.
- 2-Oxo-3-hydroxy-4-phosphobutanoate <=> O-Phospho-4-hydroxy-L-threonine. O-Phospho-4-hydroxy-L-threonine + 2-Oxoglutarate <=> 2-Oxo-3-hydroxy-4-phosphobutanoate + L-Glutamate (R05085, EC 2.6.1.52). Catalysed by phosphoserine aminotransferase: 110694771, 110724867.
- 2-trans,6-trans-Farnesal <=> Farnesoic acid. 2-trans,6-trans-Farnesal + NAD+ + H2O <=> Farnesoic acid + NADH + H+ (R08146, EC 1.2.1.3). Catalysed by aldehyde dehydrogenase (NAD+): 110685874, 110685890, 110686663, 110694133, 110694134, 110694135, 110696021, 110696022, 110700413, 110701311, 110708489, 110709762, 110724605, 110736643.
- Carbamoyl phosphate <=> N-Carbamoyl-L-aspartate. Carbamoyl phosphate + L-Aspartate <=> Orthophosphate + N-Carbamoyl-L-aspartate (R01397, EC 2.1.3.2). Catalysed by aspartate carbamoyltransferase catalytic subunit: 110720919, 110723892.
- N-Carbamoyl-L-aspartate <=> (S)-Dihydroorotate. (S)-Dihydroorotate + H2O <=> N-Carbamoyl-L-aspartate (R01993, EC 3.5.2.3). Catalysed by dihydroorotase: 110733011, 110734206, 110734268, 110738156.
- (S)-Dihydroorotate <=> Orotate. (S)-Dihydroorotate + Quinone <=> Orotate + Hydroquinone (R01868, EC 1.3.5.2). Catalysed by dihydroorotate dehydrogenase: 110705267, 110728534.
- Orotate + 5-Phospho-alpha-D-ribose 1-diphosphate <=> Orotidine 5'-phosphate. Orotidine 5'-phosphate + Diphosphate <=> Orotate + 5-Phospho-alpha-D-ribose 1-diphosphate (R01870, EC 2.4.2.10). Catalysed by uridine monophosphate synthetase: 110716288, 110717364, 110738368.
- Orotidine 5'-phosphate <=> UMP. Orotidine 5'-phosphate <=> UMP + CO2 (R00965, EC 4.1.1.23). Catalysed by uridine monophosphate synthetase: 110716288, 110717364, 110738368.
- Starch <=> Maltodextrin. Starch + n H2O <=> (n+1) Maltodextrin (R11261, EC 3.2.1.68). Catalysed by isoamylase: 110690873, 110692291, 110706636, 110709682, 110717629, 110722095.
- L-Threonine <=> 2-Oxobutanoate. L-Threonine <=> 2-Oxobutanoate + Ammonia (R00996, EC 4.3.1.19). Catalysed by threonine dehydratase: 110709274.
- L-Tyrosine <=> Tyramine. L-Tyrosine <=> Tyramine + CO2 (R00736, EC 4.1.1.28). Catalysed by aromatic-L-amino-acid/L-tryptophan decarboxylase: 110689692.
- (2R)-3-Sulfolactate <=> 3-Sulfopyruvate. (2R)-3-Sulfolactate + NAD+ <=> 3-Sulfopyruvate + NADH + H+ (R07136, EC 1.1.1.37). Catalysed by malate dehydrogenase: 110689431, 110703738, 110714132, 110718311, 110721337; malate dehydrogenase: 110686158, 110686902, 110689818, 110700602, 110722334, 110726448, 110728589, 110737759.
- L-Arginine <=> L-Ornithine + Urea. L-Arginine + H2O <=> L-Ornithine + Urea (R00551, EC 3.5.3.1). Catalysed by arginase: 110721449.
- p-Coumaroyl-CoA <=> Naringenin chalcone. p-Coumaroyl-CoA + 3 Malonyl-CoA <=> Naringenin chalcone + 4 CoA + 3 CO2 (R01613, EC 2.3.1.74). Catalysed by chalcone synthase: 110690211, 110691988, 110691992, 110702053, 110702060, 110713105, 110713558, 110721471, 110727183, 110730649, 110730710.
- L-Aspartate <=> Iminoaspartate. L-Aspartate + Oxygen <=> Iminoaspartate + Hydrogen peroxide (R00481, EC 1.4.3.16). Catalysed by L-aspartate oxidase: 110700051, 110709450.
- L-Aspartate <=> beta-Alanine. L-Aspartate <=> beta-Alanine + CO2 (R00489, EC 4.1.1.15). Catalysed by glutamate decarboxylase: 110681893, 110681895, 110695061, 110695063, 110718614, 110733228, 110733955, 110740036.
- (R)-Pantoate + beta-Alanine <=> Pantothenate. ATP + (R)-Pantoate + beta-Alanine <=> AMP + Diphosphate + Pantothenate (R02473, EC 6.3.2.1). Catalysed by pantoate--beta-alanine ligase: 110728083, 110731875.
- (GlcNAc)2 (Man)9 (Asn)1 <=> (GlcNAc)2 (Man)8 (Asn)1. H2O + G00011 <=> D-Mannose + G10694 (R06722, EC 3.2.1.209). Catalysed by endoplasmic reticulum Man9GlcNAc2 1,2-alpha-mannosidase: 110698318.
- (GlcNAc)2 (Man)8 (Asn)1 <=> (GlcNAc)2 (Man)5 (Asn)1. G10694 + 3 H2O <=> G00012 + 3 D-Mannose (R12479, EC 3.2.1.113). Catalysed by mannosyl-oligosaccharide alpha-1,2-mannosidase: 110726734.
- (8S)-3',8-Cyclo-7,8-dihydroguanosine 5'-triphosphate <=> Precursor Z. (8S)-3',8-Cyclo-7,8-dihydroguanosine 5'-triphosphate + H2O <=> Precursor Z + Diphosphate (R11372, EC 4.6.1.17). Catalysed by cyclic pyranopterin monophosphate synthase: 110714500.
- Molybdopterin <=> Adenylated molybdopterin. ATP + Molybdopterin <=> Diphosphate + Adenylated molybdopterin (R09726, EC 2.7.7.75). Catalysed by gephyrin: 110688211.
- Adenylated molybdopterin <=> Molybdoenzyme molybdenum cofactor. Adenylated molybdopterin + Molybdate <=> Molybdoenzyme molybdenum cofactor + AMP + H2O (R09735, EC 2.10.1.1). Catalysed by gephyrin: 110688211.
- Spermine <=> 3-Aminopropanal. Spermine + Oxygen + H2O <=> Spermidine + 3-Aminopropanal + Hydrogen peroxide (R09076, EC 1.5.3.16, 1.5.3.17). Catalysed by spermine oxidase: 110712904, 110716826; polyamine oxidase: 110681743, 110686653, 110686655, 110686656, 110700862, 110702814, 110705696; polyamine oxidase: 110691948, 110701998, 110708250, 110711120.
- 3-Aminopropanal <=> beta-Alanine. 3-Aminopropanal + NAD+ + H2O <=> beta-Alanine + NADH + H+ (R00904, EC 1.2.1.3). Catalysed by aldehyde dehydrogenase (NAD+): 110685874, 110685890, 110686663, 110694133, 110694134, 110694135, 110696021, 110696022, 110700413, 110701311, 110708489, 110709762, 110724605, 110736643; aldehyde dehydrogenase family 7 member A1: 110684394, 110688075.
- S-Adenosyl-L-methionine <=> S-Adenosyl-L-homocysteine. S-Adenosyl-L-methionine + DNA cytosine <=> S-Adenosyl-L-homocysteine + 5-Methylcytosine in DNA (R04858, EC 2.1.1.37). Catalysed by DNA (cytosine-5)-methyltransferase 1: 110682302, 110690845, 110692987, 110695927, 110698336, 110718120, 110726859, 110730088, 110736124; DNA (cytosine-5)-methyltransferase 3: 110736877.
- 1D-myo-Inositol 1,3,4,5-tetrakisphosphate <=> 1D-myo-Inositol 1,3,4-trisphosphate. 1D-myo-Inositol 1,3,4,5-tetrakisphosphate + H2O <=> 1D-myo-Inositol 1,3,4-trisphosphate + Orthophosphate (R03430, EC 3.1.3.56). Catalysed by type I inositol polyphosphate 5-phosphatase IP5P1/2: 110730228.
- 1D-myo-Inositol 1,3,4-trisphosphate <=> D-myo-Inositol 3,4-bisphosphate. 1D-myo-Inositol 1,3,4-trisphosphate + H2O <=> D-myo-Inositol 3,4-bisphosphate + Orthophosphate (R03427, EC 3.1.3.57). Catalysed by 3'(2'), 5'-bisphosphate nucleotidase / inositol polyphosphate 1-phosphatase: 110695157.
- 1D-myo-Inositol 3-phosphate <=> myo-Inositol. 1D-myo-Inositol 3-phosphate + H2O <=> myo-Inositol + Orthophosphate (R01187, EC 3.1.3.25). Catalysed by inositol-phosphate phosphatase / L-galactose 1-phosphate phosphatase: 110687456.
- L-Arginine <=> Agmatine. L-Arginine <=> Agmatine + CO2 (R00566, EC 4.1.1.19). Catalysed by arginine decarboxylase: 110705188.
- N4-Acetylaminobutanal <=> 4-Acetamidobutanoate. N4-Acetylaminobutanal + NAD+ + H2O <=> 4-Acetamidobutanoate + NADH + H+ (R05050, EC 1.2.1.3). Catalysed by aldehyde dehydrogenase (NAD+): 110685874, 110685890, 110686663, 110694133, 110694134, 110694135, 110696021, 110696022, 110700413, 110701311, 110708489, 110709762, 110724605, 110736643; aldehyde dehydrogenase family 7 member A1: 110684394, 110688075.
- 5-Hydroxy-L-tryptophan <=> Serotonin. 5-Hydroxy-L-tryptophan <=> Serotonin + CO2 (R02701, EC 4.1.1.28). Catalysed by aromatic-L-amino-acid/L-tryptophan decarboxylase: 110689692.
- 3,4-Dihydroxy-L-phenylalanine <=> Dopamine. 3,4-Dihydroxy-L-phenylalanine <=> Dopamine + CO2 (R02080, EC 4.1.1.28). Catalysed by aromatic-L-amino-acid/L-tryptophan decarboxylase: 110689692.
- Sulfate <=> Adenylyl sulfate. ATP + Sulfate <=> Diphosphate + Adenylyl sulfate (R00529, EC 2.7.7.4). Catalysed by 3'-phosphoadenosine 5'-phosphosulfate synthase: 110686377, 110688716, 110728420, 110728719.
- Adenylyl sulfate <=> 3'-Phosphoadenylyl sulfate. ATP + Adenylyl sulfate <=> ADP + 3'-Phosphoadenylyl sulfate (R00509, EC 2.7.1.25). Catalysed by adenylylsulfate kinase: 110682434, 110704769, 110707528, 110717073; 3'-phosphoadenosine 5'-phosphosulfate synthase: 110686377, 110688716, 110728420, 110728719.
- (R)-2-Methylmalate <=> 2-Methylmaleate. (R)-2-Methylmalate <=> 2-Methylmaleate + H2O (R03896, EC 4.2.1.35). Catalysed by 3-isopropylmalate/(R)-2-methylmalate dehydratase large subunit: 110694082, 110737871; 3-isopropylmalate/(R)-2-methylmalate dehydratase small subunit: 110722818, 110732818.
- 2-Methylmaleate <=> D-erythro-3-Methylmalate. 2-Methylmaleate + H2O <=> D-erythro-3-Methylmalate (R03898, EC 4.2.1.35). Catalysed by 3-isopropylmalate/(R)-2-methylmalate dehydratase large subunit: 110694082, 110737871; 3-isopropylmalate/(R)-2-methylmalate dehydratase small subunit: 110722818, 110732818.
- D-Galactose <=> alpha-D-Galactose (R10619, EC 5.1.3.3). Catalysed by aldose 1-epimerase: 110723401, 110727040.
- 2,5-Dioxopentanoate <=> 2-Oxoglutarate. 2,5-Dioxopentanoate + NADP+ + H2O <=> 2-Oxoglutarate + NADPH + H+ (R00264, EC 1.2.1.3). Catalysed by aldehyde dehydrogenase (NAD+): 110685874, 110685890, 110686663, 110694133, 110694134, 110694135, 110696021, 110696022, 110700413, 110701311, 110708489, 110709762, 110724605, 110736643.
- L-Ornithine <=> L-Glutamate 5-semialdehyde. L-Ornithine + 2-Oxoglutarate <=> L-Glutamate 5-semialdehyde + L-Glutamate (R00667, EC 2.6.1.13). Catalysed by ornithine--oxo-acid transaminase: 110699359, 110728525.
- GMP <=> Guanosine. GMP + H2O <=> Guanosine + Orthophosphate (R01227, EC 3.1.3.5). Catalysed by 5'/3'-nucleotidase: 110683054, 110684338, 110684955, 110712967, 110713494, 110719874.
- 5-(2-Hydroxyethyl)-4-methylthiazole <=> 4-Methyl-5-(2-phosphooxyethyl)thiazole. ATP + 5-(2-Hydroxyethyl)-4-methylthiazole <=> ADP + 4-Methyl-5-(2-phosphooxyethyl)thiazole (R04448, EC 2.7.1.50). Catalysed by hydroxyethylthiazole kinase: 110692476.
- S-Adenosyl-L-methionine <=> 1-Aminocyclopropane-1-carboxylate. S-Adenosyl-L-methionine <=> 1-Aminocyclopropane-1-carboxylate + 5'-Methylthioadenosine (R00179, EC 4.4.1.14). Catalysed by 1-aminocyclopropane-1-carboxylate synthase: 110681722, 110685603, 110716696, 110716943; 1-aminocyclopropane-1-carboxylate synthase 1/2/6: 110714439, 110719582, 110722600, 110731584.
- alpha-D-Glucose 6-phosphate <=> D-Glucose 1-phosphate. D-Glucose 1-phosphate <=> alpha-D-Glucose 6-phosphate (R00959, EC 5.4.2.2). Catalysed by phosphoglucomutase: 110694404, 110697142, 110699943, 110729741.
- Choline <=> Choline phosphate. ATP + Choline <=> ADP + Choline phosphate (R01021, EC 2.7.1.32). Catalysed by choline/ethanolamine kinase: 110737143.
- Phosphatidyl-N-methylethanolamine <=> Phosphatidyl-N-dimethylethanolamine. S-Adenosyl-L-methionine + Phosphatidyl-N-methylethanolamine <=> S-Adenosyl-L-homocysteine + Phosphatidyl-N-dimethylethanolamine (R03424, EC 2.1.1.71). Catalysed by phosphatidyl-N-methylethanolamine N-methyltransferase: 110684978.
- Phosphatidyl-N-dimethylethanolamine <=> Phosphatidylcholine. S-Adenosyl-L-methionine + Phosphatidyl-N-dimethylethanolamine <=> S-Adenosyl-L-homocysteine + Phosphatidylcholine (R01320, EC 2.1.1.71). Catalysed by phosphatidyl-N-methylethanolamine N-methyltransferase: 110684978.
- Phosphatidylserine <=> Phosphatidylethanolamine. Phosphatidylserine <=> Phosphatidylethanolamine + CO2 (R02055, EC 4.1.1.65). Catalysed by phosphatidylserine decarboxylase: 110732353.
- L-Glutamate 5-semialdehyde <=> L-Glutamate. L-Glutamate 5-semialdehyde + NADP+ + H2O <=> L-Glutamate + NADPH + H+ (R13148, EC 1.2.1.88). Catalysed by 1-pyrroline-5-carboxylate dehydrogenase: 110700549, 110726497.
- Betaine aldehyde <=> Betaine. Betaine aldehyde + NAD+ + H2O <=> Betaine + NADH + 2 H+ (R02565, EC 1.2.1.8). Catalysed by aldehyde dehydrogenase family 7 member A1: 110684394, 110688075.
- Betaine aldehyde <=> Betaine. Betaine aldehyde + NADP+ + H2O <=> Betaine + NADPH + 2 H+ (R02566, EC 1.2.1.8). Catalysed by aldehyde dehydrogenase family 7 member A1: 110684394, 110688075.
- p-Coumaroyl-CoA <=> Isoliquiritigenin. p-Coumaroyl-CoA + 3 Malonyl-CoA + NADPH + H+ <=> Isoliquiritigenin + 4 CoA + 3 CO2 + NADP+ + H2O (R06568, EC 2.3.1.170). Catalysed by chalcone synthase: 110690211, 110691988, 110691992, 110702053, 110702060, 110713105, 110713558, 110721471, 110727183, 110730649, 110730710.
- 2-Methyl-6-solanyl-1,4-benzoquinol <=> Plastoquinol-9. S-Adenosyl-L-methionine + 2-Methyl-6-solanyl-1,4-benzoquinol <=> S-Adenosyl-L-homocysteine + Plastoquinol-9 (R10709, EC 2.1.1.295). Catalysed by MPBQ/MSBQ methyltransferase: 110728964.
- UDP-glucuronate <=> UDP-D-galacturonate (R01385, EC 5.1.3.6). Catalysed by UDP-glucuronate 4-epimerase: 110714973, 110719366.
- Hexadecanoic acid <=> Palmitoyl-CoA. ATP + Hexadecanoic acid + CoA <=> AMP + Palmitoyl-CoA + Diphosphate (R01280, EC 6.2.1.3). Catalysed by long-chain-fatty-acid---CoA ligase: 110708624, 110709784, 110719676, 110724630, 110730844, 110732999, 110736914.
- Ubiquinone + NADH + H+ => Ubiquinol + NAD+. Ubiquinone + NADH + H+ + 4 H+ <=> Ubiquinol + NAD+ + 4 H+ (R11945, EC 7.1.1.2). Catalysed by NADH-ubiquinone oxidoreductase chain 2: nad2 (39331955); NADH-ubiquinone oxidoreductase chain 3: nad3 (39331950); NADH-ubiquinone oxidoreductase chain 4: nad4 (39331965); NADH-ubiquinone oxidoreductase chain 4L: nad4L (39331940); NADH-ubiquinone oxidoreductase chain 5: nad5 (39331938); NADH-ubiquinone oxidoreductase chain 6: nad6 (39331937); NADH dehydrogenase (ubiquinone) Fe-S protein 1: 110738998; NADH dehydrogenase (ubiquinone) Fe-S protein 2: nad7 (39331971); NADH dehydrogenase (ubiquinone) Fe-S protein 3: nad9 (39331976); NADH dehydrogenase (ubiquinone) Fe-S protein 8: 110698465, 110705085; NADH dehydrogenase (ubiquinone) flavoprotein 2: 110728950; NAD(P)H-quinone oxidoreductase subunit 1: ndhA (32958999); NAD(P)H-quinone oxidoreductase subunit 2: ndhB (32959007), ndhB (32959031); NAD(P)H-quinone oxidoreductase subunit 3: ndhC (32958947); NAD(P)H-quinone oxidoreductase subunit 4: ndhD (32958994); NAD(P)H-quinone oxidoreductase subunit 4L: ndhE (32958996); NAD(P)H-quinone oxidoreductase subunit 5: ndhF (32958991); NAD(P)H-quinone oxidoreductase subunit 6: ndhG (32958997); NAD(P)H-quinone oxidoreductase subunit H: ndhH (32959000); NAD(P)H-quinone oxidoreductase subunit I: ndhI (32958998); NAD(P)H-quinone oxidoreductase subunit J: ndhJ (32959026); NAD(P)H-quinone oxidoreductase subunit K: ndhK (32958946).
- Ubiquinone + Succinate <=> Ubiquinol + Fumarate (R13223, EC 1.3.5.1). Catalysed by succinate dehydrogenase (ubiquinone) flavoprotein subunit: 110682479, 110685786, 110708623, 110736916; succinate dehydrogenase (ubiquinone) iron-sulfur subunit: 110681710, 110711834, 110717784, 110740304.
- D-Ribose 5-phosphate <=> 5-Phospho-alpha-D-ribose 1-diphosphate. ATP + D-Ribose 5-phosphate <=> AMP + 5-Phospho-alpha-D-ribose 1-diphosphate (R01049, EC 2.7.6.1). Catalysed by ribose-phosphate pyrophosphokinase: 110720443, 110721603, 110730105, 110730226, 110732493.
- (Glc)3 (GlcNAc)2 (Man)9 (PP-Dol)1 + Protein asparagine <=> Dolichyl diphosphate + (Glc)3 (GlcNAc)2 (Man)9 (Asn)1. Protein asparagine + G00008 <=> Dolichyl diphosphate + G00009 (R05976, EC 2.4.99.18). Catalysed by dolichyl-diphosphooligosaccharide---protein glycosyltransferase: 110696706, 110713250; dolichyl-diphosphooligosaccharide---protein glycosyltransferase subunit 2 (ribophorin II): 110721555; dolichyl-diphosphooligosaccharide---protein glycosyltransferase subunit DDOST/WBP1: 110698497, 110705052, 110722952.
- ADP + Orthophosphate <=> ATP + H2O. ATP + H2O <=> ADP + Orthophosphate (R00086, EC 3.6.1.15, 3.6.1.5). Catalysed by apyrase: 110683512, 110690376, 110712568; nucleoside-triphosphatase: 110700690, 110726350; apyrase: 110683796, 110710331.
- Plastoquinol + Oxidized plastocyanin => Plastoquinone + Reduced plastocyanin. Plastoquinol + 2 Oxidized plastocyanin + 2 H+ <=> Plastoquinone + 2 Reduced plastocyanin + 4 H+ (R03817, EC 7.1.1.6). Catalysed by cytochrome b6-f complex iron-sulfur subunit: 110711840.
- Plastoquinone + H2O => Plastoquinol + Oxygen. 2 H2O + 2 Plastoquinone + 4 hn <=> Oxygen + 2 Plastoquinol (R09503, EC 1.10.3.9). Catalysed by photosystem II P680 reaction center D1 protein: psbA (32959011); photosystem II P680 reaction center D2 protein: psbD (32959020).
- Reduced plastocyanin + Oxidized ferredoxin => Oxidized plastocyanin + Reduced ferredoxin. Reduced plastocyanin + Oxidized ferredoxin + hn <=> Oxidized plastocyanin + Reduced ferredoxin (R09542, EC 1.97.1.12). Catalysed by photosystem I P700 chlorophyll a apoprotein A1: psaA (32958941); photosystem I P700 chlorophyll a apoprotein A2: psaB (32958940); photosystem I iron-sulfur center: psaC (32958995).
- D-Ribose 5-phosphate + D-Glyceraldehyde 3-phosphate + L-Glutamine <=> Pyridoxal phosphate. D-Ribose 5-phosphate + D-Glyceraldehyde 3-phosphate + L-Glutamine <=> Pyridoxal phosphate + L-Glutamate + 3 H2O + Orthophosphate (R10089, EC 4.3.3.6). Catalysed by pyridoxal 5'-phosphate synthase pdxS subunit: 110688258; pyridoxal 5'-phosphate synthase pdxT subunit: 110712019.
- L-Lysine <=> N6-(L-1,3-Dicarboxypropyl)-L-lysine. N6-(L-1,3-Dicarboxypropyl)-L-lysine + NADP+ + H2O <=> L-Lysine + 2-Oxoglutarate + NADPH + H+ (R00716, EC 1.5.1.8). Catalysed by alpha-aminoadipic semialdehyde synthase: 110715969, 110721851.
- N6-(L-1,3-Dicarboxypropyl)-L-lysine <=> L-2-Aminoadipate 6-semialdehyde. N6-(L-1,3-Dicarboxypropyl)-L-lysine + NAD+ + H2O <=> L-Glutamate + L-2-Aminoadipate 6-semialdehyde + NADH + H+ (R02313, EC 1.5.1.9). Catalysed by alpha-aminoadipic semialdehyde synthase: 110715969, 110721851.
- L-2-Aminoadipate 6-semialdehyde <=> L-2-Aminoadipate. L-2-Aminoadipate 6-semialdehyde + NAD+ + H2O <=> L-2-Aminoadipate + NADH + H+ (R03102, EC 1.2.1.31). Catalysed by aldehyde dehydrogenase family 7 member A1: 110684394, 110688075.
- L-2-Aminoadipate 6-semialdehyde <=> L-2-Aminoadipate. L-2-Aminoadipate 6-semialdehyde + NADP+ + H2O <=> L-2-Aminoadipate + NADPH + H+ (R03103, EC 1.2.1.31). Catalysed by aldehyde dehydrogenase family 7 member A1: 110684394, 110688075.
- 2-Oxoadipate <=> Glutaryl-CoA. 2-Oxoadipate + CoA + NAD+ <=> Glutaryl-CoA + CO2 + NADH + H+ (R01933, EC 1.2.1.-). Catalysed by dihydrolipoyl dehydrogenase: 110697208, 110718206, 110722076, 110738060; 2-oxoglutarate dehydrogenase E2 component (dihydrolipoamide succinyltransferase): 110687388, 110731316.
- Malonyl-[acyl-carrier protein] + Hexadecanoyl-[acp] <=> 3-Oxostearoyl-[acp]. Hexadecanoyl-[acp] + Malonyl-[acyl-carrier protein] <=> 3-Oxostearoyl-[acp] + Acyl-carrier protein + CO2 (R07762, EC 2.3.1.179). Catalysed by 3-oxoacyl-[acyl-carrier-protein] synthase II: 110691882, 110701938, 110721806.
- 3-Oxostearoyl-[acp] <=> (3R)-3-Hydroxyoctadecanoyl-[acyl-carrier protein]. 3-Oxostearoyl-[acp] + NADPH + H+ <=> (3R)-3-Hydroxyoctadecanoyl-[acyl-carrier protein] + NADP+ (R07763, EC 1.1.1.100). Catalysed by 3-oxoacyl-[acyl-carrier protein] reductase: 110702855, 110707435, 110712365.
- Octanoyl-[acp] <=> Octanoic acid. Octanoyl-[acp] + H2O <=> Acyl-carrier protein + Octanoic acid (R08157, EC 3.1.2.21). Catalysed by fatty acyl-ACP thioesterase B: 110739680.
- Decanoyl-[acp] <=> Decanoic acid. Decanoyl-[acp] + H2O <=> Acyl-carrier protein + Decanoic acid (R08158, EC 3.1.2.21). Catalysed by fatty acyl-ACP thioesterase B: 110739680.
